Transport in Pseudothermotoga thermarum DSM 5069
Subsystem of KBase model GCF_000217815.1, a genome-scale metabolic model of Pseudothermotoga thermarum DSM 5069. It holds 42 reactions and 31 genes.
The model file names no subsystems; reactions are grouped by the subsystem or pathway that their identifiers have in BiGG, VMH, KEGG or MetaCyc, so a group may be only a fragment of its pathway.

1. Transport of dicarboxylates, extracellular, EC 2.A.56.-.-
   H+ [extracellular space] + Fumarate [extracellular space] <-> H+ [cytosol] + Fumarate [cytosol]
   Genes: THETH_RS00980

2. Transport of succinate, extracellular, EC 2.A.56.-.-
   Succinate [extracellular space] + H+ [extracellular space] <-> Succinate [cytosol] + H+ [cytosol]
   Genes: THETH_RS00980

3. Lead (Pb+2) ABC transporter
   H2O [cytosol] + ATP [cytosol] + Pb [cytosol] -> ADP [cytosol] + Phosphate [cytosol] + H+ [cytosol] + Pb [extracellular space]
   Genes: THETH_RS05115 and THETH_RS00325

4. oligopeptide-transporting ATPase, EC 3.6.3.23, 3.A.1.5.-
   H2O [cytosol] + ATP [cytosol] + L-alanylglycine [extracellular space] -> ADP [cytosol] + Phosphate [cytosol] + H+ [cytosol] + L-alanylglycine [cytosol]
   Genes: (THETH_RS04840 and THETH_RS06695 and THETH_RS00140) or (THETH_RS10035 and THETH_RS00130 and THETH_RS00755 and THETH_RS03465) or (THETH_RS00135 and THETH_RS06680 and THETH_RS00760) or (THETH_RS01545 and THETH_RS04820 and THETH_RS06660) or (THETH_RS08980 and THETH_RS00120 and THETH_RS10045)

5. Dipeptide transport via ABC system (ala-thr), EC 3.A.1.5.-
   H2O [cytosol] + ATP [cytosol] + ala-L-Thr-L [extracellular space] -> ADP [cytosol] + Phosphate [cytosol] + H+ [cytosol] + ala-L-Thr-L [cytosol]
   Genes: (THETH_RS06695 and THETH_RS00140 and THETH_RS04840) or (THETH_RS10035 and THETH_RS00130 and THETH_RS00755 and THETH_RS03465) or (THETH_RS06680 and THETH_RS00135 and THETH_RS00760) or (THETH_RS01545 and THETH_RS04820 and THETH_RS06660) or (THETH_RS10045 and THETH_RS08980 and THETH_RS00120)

6. phosphate ABC transporter permease protein
   PPi [cytosol] + H+ [cytosol] -> PPi [extracellular space] + H+ [extracellular space]
   Genes: THETH_RS03815 and THETH_RS08035

7. Dipeptide transport via ABC system (ala-glu), EC 3.A.1.5.-
   H2O [cytosol] + ATP [cytosol] + ala-L-glu-L [extracellular space] -> ADP [cytosol] + Phosphate [cytosol] + H+ [cytosol] + ala-L-glu-L [cytosol]
   Genes: (THETH_RS06695 and THETH_RS00140 and THETH_RS04840) or (THETH_RS10035 and THETH_RS00130 and THETH_RS00755 and THETH_RS03465) or (THETH_RS00135 and THETH_RS06680 and THETH_RS00760) or (THETH_RS01545 and THETH_RS04820 and THETH_RS06660) or (THETH_RS08980 and THETH_RS00120 and THETH_RS10045)

8. oligopeptide-transporting ATPase, EC 3.6.3.23, 3.A.1.5.-
   H2O [cytosol] + ATP [cytosol] + Cys-Gly [extracellular space] -> ADP [cytosol] + Phosphate [cytosol] + H+ [cytosol] + Cys-Gly [cytosol]
   Genes: (THETH_RS06695 and THETH_RS00140 and THETH_RS04840) or (THETH_RS10035 and THETH_RS00130 and THETH_RS00755 and THETH_RS03465) or (THETH_RS00135 and THETH_RS06680 and THETH_RS00760) or (THETH_RS01545 and THETH_RS04820 and THETH_RS06660) or (THETH_RS08980 and THETH_RS00120 and THETH_RS10045)

9. oligopeptide-transporting ATPase, EC 3.6.3.23, 3.A.1.5.-
   H2O [cytosol] + ATP [cytosol] + Gly-Met [extracellular space] -> ADP [cytosol] + Phosphate [cytosol] + H+ [cytosol] + Gly-Met [cytosol]
   Genes: (THETH_RS06695 and THETH_RS00140 and THETH_RS04840) or (THETH_RS10035 and THETH_RS00130 and THETH_RS00755 and THETH_RS03465) or (THETH_RS00135 and THETH_RS06680 and THETH_RS00760) or (THETH_RS01545 and THETH_RS04820 and THETH_RS06660) or (THETH_RS08980 and THETH_RS00120 and THETH_RS10045)

10. Transport of citrate, extracellular, EC 2.A.1.6.-
   H+ [extracellular space] + Citrate [extracellular space] <-> H+ [cytosol] + Citrate [cytosol]
   Genes: THETH_RS06735 and THETH_RS06770

11. oligopeptide-transporting ATPase, EC 3.6.3.23, 3.A.1.5.-
   H2O [cytosol] + ATP [cytosol] + ala-L-asp-L [extracellular space] -> ADP [cytosol] + Phosphate [cytosol] + H+ [cytosol] + ala-L-asp-L [cytosol]
   Genes: (THETH_RS04840 and THETH_RS06695 and THETH_RS00140) or (THETH_RS10035 and THETH_RS00130 and THETH_RS00755 and THETH_RS03465) or (THETH_RS00135 and THETH_RS06680 and THETH_RS00760) or (THETH_RS01545 and THETH_RS04820 and THETH_RS06660) or (THETH_RS08980 and THETH_RS00120 and THETH_RS10045)

12. Gly-Phe ABC transporters, EC 3.A.1.5.-
   H2O [cytosol] + ATP [cytosol] + Gly-Phe [extracellular space] -> ADP [cytosol] + Phosphate [cytosol] + H+ [cytosol] + Gly-Phe [cytosol]
   Genes: (THETH_RS04840 and THETH_RS06695 and THETH_RS00140) or (THETH_RS10035 and THETH_RS00130 and THETH_RS00755 and THETH_RS03465) or (THETH_RS00135 and THETH_RS06680 and THETH_RS00760) or (THETH_RS01545 and THETH_RS04820 and THETH_RS06660) or (THETH_RS08980 and THETH_RS00120 and THETH_RS10045)

13. Gly-Cys ABC transporters, EC 3.A.1.5.-
   H2O [cytosol] + ATP [cytosol] + Gly-Cys [extracellular space] -> ADP [cytosol] + Phosphate [cytosol] + H+ [cytosol] + Gly-Cys [cytosol]
   Genes: (THETH_RS04840 and THETH_RS06695 and THETH_RS00140) or (THETH_RS10035 and THETH_RS00130 and THETH_RS00755 and THETH_RS03465) or (THETH_RS06680 and THETH_RS00135 and THETH_RS00760) or (THETH_RS01545 and THETH_RS04820 and THETH_RS06660) or (THETH_RS10045 and THETH_RS08980 and THETH_RS00120)

14. oligopeptide-transporting ATPase, EC 3.6.3.23, 3.A.1.5.-
   H2O [cytosol] + ATP [cytosol] + Gly-Gln [extracellular space] -> ADP [cytosol] + Phosphate [cytosol] + H+ [cytosol] + Gly-Gln [cytosol]
   Genes: (THETH_RS06695 and THETH_RS00140 and THETH_RS04840) or (THETH_RS10035 and THETH_RS00130 and THETH_RS00755 and THETH_RS03465) or (THETH_RS06680 and THETH_RS00135 and THETH_RS00760) or (THETH_RS01545 and THETH_RS04820 and THETH_RS06660) or (THETH_RS08980 and THETH_RS00120 and THETH_RS10045)

15. Mg2+-importing ATPase, EC 3.6.3.2, 7.2.2.m
   H2O [cytosol] + ATP [cytosol] + Mg [extracellular space] -> ADP [cytosol] + Phosphate [cytosol] + H+ [cytosol] + Mg [cytosol]

16. monosaccharide-transporting ATPase, EC 3.6.3.17
   H2O [cytosol] + ATP [cytosol] + Thyminose [extracellular space] -> ADP [cytosol] + Phosphate [cytosol] + H+ [cytosol] + Thyminose [cytosol]
   Genes: THETH_RS04075 and THETH_RS06170 and THETH_RS09630

17. Arsenate transporter
   Arsenate [cytosol] -> Arsenate [extracellular space]
   Genes: THETH_RS02495

18. Inorganic phosphate transporter, EC 2.A.20.-.-
   Phosphate [cytosol] + H+ [cytosol] -> Phosphate [extracellular space] + H+ [extracellular space]
   Genes: THETH_RS03815 and THETH_RS08035

19. Gly-Try ABC transporters, EC 3.A.1.5.-
   H2O [cytosol] + ATP [cytosol] + Gly-Tyr [extracellular space] -> ADP [cytosol] + Phosphate [cytosol] + H+ [cytosol] + Gly-Tyr [cytosol]
   Genes: (THETH_RS06695 and THETH_RS00140 and THETH_RS04840) or (THETH_RS10035 and THETH_RS00130 and THETH_RS00755 and THETH_RS03465) or (THETH_RS00135 and THETH_RS06680 and THETH_RS00760) or (THETH_RS01545 and THETH_RS04820 and THETH_RS06660) or (THETH_RS08980 and THETH_RS00120 and THETH_RS10045)

20. Proton sodium antiport
   H+ [cytosol] + Na+ [extracellular space] <-> H+ [extracellular space] + Na+ [cytosol]
   Genes: THETH_RS01500 or THETH_RS01500

21. oligopeptide-transporting ATPase, EC 3.6.3.23, 3.A.1.5.-
   H2O [cytosol] + ATP [cytosol] + Ala-Leu [extracellular space] -> ADP [cytosol] + Phosphate [cytosol] + H+ [cytosol] + Ala-Leu [cytosol]
   Genes: (THETH_RS06695 and THETH_RS00140 and THETH_RS04840) or (THETH_RS10035 and THETH_RS00130 and THETH_RS00755 and THETH_RS03465) or (THETH_RS06680 and THETH_RS00135 and THETH_RS00760) or (THETH_RS01545 and THETH_RS04820 and THETH_RS06660) or (THETH_RS10045 and THETH_RS08980 and THETH_RS00120)

22. nitrate-transporting ATPase, EC 3.6.3.26, 7.3.2.e
   H2O [cytosol] + ATP [cytosol] + Nitrate [extracellular space] -> ADP [cytosol] + Phosphate [cytosol] + H+ [cytosol] + Nitrate [cytosol]
   Genes: THETH_RS00475

23. oligopeptide-transporting ATPase, EC 3.6.3.23
   H2O [cytosol] + ATP [cytosol] + gly-asp-L [extracellular space] -> ADP [cytosol] + Phosphate [cytosol] + H+ [cytosol] + gly-asp-L [cytosol]
   Genes: (THETH_RS06695 and THETH_RS00140 and THETH_RS04840) or (THETH_RS10035 and THETH_RS00130 and THETH_RS00755 and THETH_RS03465) or (THETH_RS06680 and THETH_RS00135 and THETH_RS00760) or (THETH_RS01545 and THETH_RS04820 and THETH_RS06660) or (THETH_RS10045 and THETH_RS08980 and THETH_RS00120)

24. Hypoxanthine ion-coupled transport
   H+ [extracellular space] + HYXN [extracellular space] <-> H+ [cytosol] + HYXN [cytosol]
   Genes: THETH_RS03360

25. Dipeptide transport via ABC system (gly-pro-L), EC 3.A.1.5.-
   H2O [cytosol] + ATP [cytosol] + gly-pro-L [extracellular space] -> ADP [cytosol] + Phosphate [cytosol] + H+ [cytosol] + gly-pro-L [cytosol]
   Genes: (THETH_RS06695 and THETH_RS00140 and THETH_RS04840) or (THETH_RS10035 and THETH_RS00130 and THETH_RS00755 and THETH_RS03465) or (THETH_RS00135 and THETH_RS06680 and THETH_RS00760) or (THETH_RS01545 and THETH_RS04820 and THETH_RS06660) or (THETH_RS10045 and THETH_RS08980 and THETH_RS00120)

26. D-ribose transport out via ABC system, EC 3.A.1.2.-
   H2O [cytosol] + ATP [cytosol] + D-Ribose [cytosol] -> ADP [cytosol] + Phosphate [cytosol] + H+ [cytosol] + D-Ribose [extracellular space]
   Genes: THETH_RS04075 and THETH_RS06170 and THETH_RS09630

27. Gly-Leu ABC transporters, EC 3.A.1.5.-
   H2O [cytosol] + ATP [cytosol] + Gly-Leu [extracellular space] -> ADP [cytosol] + Phosphate [cytosol] + H+ [cytosol] + Gly-Leu [cytosol]
   Genes: (THETH_RS04840 and THETH_RS06695 and THETH_RS00140) or (THETH_RS10035 and THETH_RS00130 and THETH_RS00755 and THETH_RS03465) or (THETH_RS06680 and THETH_RS00135 and THETH_RS00760) or (THETH_RS01545 and THETH_RS04820 and THETH_RS06660) or (THETH_RS10045 and THETH_RS08980 and THETH_RS00120)

28. O2 transport via diffusion
   O2 [extracellular space] <-> O2 [cytosol]

29. Dipeptide transport via ABC system (gly-glu)
   H2O [cytosol] + ATP [cytosol] + gly-glu-L [extracellular space] -> ADP [cytosol] + Phosphate [cytosol] + H+ [cytosol] + gly-glu-L [cytosol]
   Genes: (THETH_RS06695 and THETH_RS00140 and THETH_RS04840) or (THETH_RS10035 and THETH_RS00130 and THETH_RS00755 and THETH_RS03465) or (THETH_RS00135 and THETH_RS06680 and THETH_RS00760) or (THETH_RS01545 and THETH_RS04820 and THETH_RS06660) or (THETH_RS08980 and THETH_RS00120 and THETH_RS10045)

30. oligopeptide-transporting ATPase, EC 3.6.3.23, 3.A.1.5.-
   H2O [cytosol] + ATP [cytosol] + Ala-Gln [extracellular space] -> ADP [cytosol] + Phosphate [cytosol] + H+ [cytosol] + Ala-Gln [cytosol]
   Genes: (THETH_RS06695 and THETH_RS00140 and THETH_RS04840) or (THETH_RS10035 and THETH_RS00130 and THETH_RS00755 and THETH_RS03465) or (THETH_RS06680 and THETH_RS00135 and THETH_RS00760) or (THETH_RS01545 and THETH_RS04820 and THETH_RS06660) or (THETH_RS10045 and THETH_RS08980 and THETH_RS00120)

31. Uracil permease, EC 2.A.40.-.-
   H+ [extracellular space] + Uracil [extracellular space] <-> H+ [cytosol] + Uracil [cytosol]
   Genes: THETH_RS03430

32. Dipeptide transport via ABC system (met-ala), EC 3.A.1.5.-
   H2O [cytosol] + ATP [cytosol] + met-L-ala-L [extracellular space] -> ADP [cytosol] + Phosphate [cytosol] + H+ [cytosol] + met-L-ala-L [cytosol]
   Genes: (THETH_RS06695 and THETH_RS00140 and THETH_RS04840) or (THETH_RS10035 and THETH_RS00130 and THETH_RS00755 and THETH_RS03465) or (THETH_RS06680 and THETH_RS00135 and THETH_RS00760) or (THETH_RS01545 and THETH_RS04820 and THETH_RS06660) or (THETH_RS08980 and THETH_RS00120 and THETH_RS10045)

33. Dipeptide transport via ABC system (gly-asn), EC 3.A.1.5.-
   H2O [cytosol] + ATP [cytosol] + gly-asn-L [extracellular space] -> ADP [cytosol] + Phosphate [cytosol] + H+ [cytosol] + gly-asn-L [cytosol]
   Genes: (THETH_RS06695 and THETH_RS00140 and THETH_RS04840) or (THETH_RS10035 and THETH_RS00130 and THETH_RS00755 and THETH_RS03465) or (THETH_RS06680 and THETH_RS00135 and THETH_RS00760) or (THETH_RS01545 and THETH_RS04820 and THETH_RS06660) or (THETH_RS08980 and THETH_RS00120 and THETH_RS10045)

34. oligopeptide-transporting ATPase, EC 3.6.3.23, 3.A.1.5.-
   H2O [cytosol] + ATP [cytosol] + Ala-His [extracellular space] -> ADP [cytosol] + Phosphate [cytosol] + H+ [cytosol] + Ala-His [cytosol]
   Genes: (THETH_RS04840 and THETH_RS06695 and THETH_RS00140) or (THETH_RS10035 and THETH_RS00130 and THETH_RS00755 and THETH_RS03465) or (THETH_RS06680 and THETH_RS00135 and THETH_RS00760) or (THETH_RS01545 and THETH_RS04820 and THETH_RS06660) or (THETH_RS08980 and THETH_RS00120 and THETH_RS10045)

35. CO2 transporter via diffusion
   CO2 [extracellular space] <-> CO2 [cytosol]

36. sulfate transport in via proton symport, EC 2.A.53.-.-
   Sulfate [extracellular space] + H+ [extracellular space] -> Sulfate [cytosol] + H+ [cytosol]

37. ZN2t4
   Zn2+ [extracellular space] + H+ [cytosol] + K+ [cytosol] -> Zn2+ [cytosol] + H+ [extracellular space] + K+ [extracellular space]

38. cobalt transport in/out via permease (no H+)
   Co2+ [extracellular space] -> Co2+ [cytosol]

39. Ammonia transport via diffusion
   NH3 [extracellular space] -> NH3 [cytosol]

40. chlorideion transport out via diffusion
   Cl- [extracellular space] -> Cl- [cytosol]

41. Copper transport via ABC system
   H2O [cytosol] + ATP [cytosol] + Cu2+ [extracellular space] -> ADP [cytosol] + Phosphate [cytosol] + Cu2+ [cytosol] + H+ [cytosol]
   Genes: THETH_RS05115 and THETH_RS00325

42. Copper-transporting ATPase, EC 3.6.3.-, 3.6.3.4, 3.A.3.-.-
   H2O [cytosol] + ATP [cytosol] + Cu2+ [cytosol] -> ADP [cytosol] + Phosphate [cytosol] + Cu2+ [extracellular space] + H+ [cytosol]
   Genes: THETH_RS05115 and THETH_RS00325